One subsystem of 41202.12 (emmamglass/ProbioticsAndWomensHealth), a genome-scale metabolic model of Ewingella americana: 39 reactions.
The model file names no subsystems; reactions are grouped by the subsystem or pathway that their identifiers have in BiGG, VMH, KEGG or MetaCyc, so a group may be only a fragment of its pathway.

reaction | equation | compartment | EC | gene rule | PMID
Trans-Rxnbwi-115362.Ce.Maizeexp.Val_Val | L-Valine [extracellular] <-> L-Valine [cytosol] | several | - | - | -
Nicotinamide Transport | Nicotinamide [extracellular] <-> Nicotinamide [cytosol] | several | - | - | -
Cotransport of L-leucine and H+ | 2 H+ [extracellular] + 2 L-Leucine [extracellular] <-> 2 H+ [cytosol] + 2 L-Leucine [cytosol] | several | - | - | -
Nonpolar-Amino-Acid-Transporting Atpase | L-Proline [extracellular] + H2O [extracellular] + ATP [cytosol] -> ADP [cytosol] + Phosphate [cytosol] + H+ [cytosol] + L-Proline [cytosol] | several | 3.6.3.22 | - | -
Biotin ABC transporter | BIOT [extracellular] + H2O [extracellular] + ATP [cytosol] -> ADP [cytosol] + Phosphate [cytosol] + H+ [cytosol] + BIOT [cytosol] | several | - | - | -
Chloride/Proton Antiport | 2 Cl- [extracellular] + H+ [extracellular] <-> H+ [cytosol] + 2 Cl- [cytosol] | several | - | - | -
Folate Transport Via Proton Simport | Folate [extracellular] + H+ [extracellular] <-> H+ [cytosol] + Folate [cytosol] | several | - | - | -
calcium efflux  via ABC system | H2O [extracellular] + ATP [cytosol] + Ca2+ [extracellular] <-> Ca2+ [cytosol] + ADP [cytosol] + Phosphate [cytosol] + H+ [cytosol] | several | 3.6.3.-, 3.6.3.8, 7.2.2.h | - | -
Abc-Type Manganese Permease Complex | Mn2+ [extracellular] + H2O [extracellular] + ATP [cytosol] <-> Mn2+ [cytosol] + ADP [cytosol] + Phosphate [cytosol] + H+ [cytosol] | several | 3.6.3.35, 3.A.1.15.-, 7.2.2.c | - | -
Pyridoxine active transporter | Pyridoxol [extracellular] + H2O [cytosol] + ATP [cytosol] -> ADP [cytosol] + Phosphate [cytosol] + H+ [cytosol] + Pyridoxol [cytosol] | several | - | - | -
Trans-Rxnavi-26433.Ce.Brachyexp.2-Deoxyribose_2-Deoxyribose | Thyminose [extracellular] <-> Thyminose [cytosol] | several | - | - | -
Pantothenate Reversible Transport Via Proton Symport | PAN [extracellular] + H+ [extracellular] <-> H+ [cytosol] + PAN [cytosol] | several | - | - | -
cobalt (Co+2) transport out via proton antiport (periplasm) | Co2+ [extracellular] + H+ [extracellular] <-> H+ [cytosol] + Co2+ [cytosol] | several | - | - | -
Thiamine Transport Via Abc System | Thiamin [extracellular] + H2O [extracellular] + ATP [cytosol] -> ADP [cytosol] + Phosphate [cytosol] + H+ [cytosol] + Thiamin [cytosol] | several | 7.6.2.p | - | -
Mg2+-Importing Atpase | Mg [extracellular] + H2O [extracellular] + ATP [cytosol] -> ADP [cytosol] + Phosphate [cytosol] + H+ [cytosol] + Mg [cytosol] | several | 3.6.3.2, 7.2.2.m | - | -
Light_rxn_1 | 2 NADPH [cytosol] + O2 [cytosol] + 14 H+ [cytosol] -> 2 H2O [extracellular] + 2 NADP [cytosol] + 12 H+ [extracellular] | several | - | - | -
deoxycytidine transport via diffusion (extracellular to periplasm) | Deoxycytidine [extracellular] <-> Deoxycytidine [cytosol] | several | - | - | -
sulfate transport via sodium symport | Sulfate [extracellular] + 2 Na+ [extracellular] <-> Sulfate [cytosol] + 2 Na+ [cytosol] | several | - | - | -
Light_rxn_2 | 3 Phosphate [extracellular] + 3 ADP [cytosol] + 14 H+ [extracellular] <-> 3 H2O [cytosol] + 3 ATP [cytosol] + 11 H+ [cytosol] | several | - | - | -
Nonpolar-Amino-Acid-Transporting Atpase | H2O [extracellular] + ATP [cytosol] + L-Tryptophan [extracellular] -> ADP [cytosol] + Phosphate [cytosol] + L-Tryptophan [cytosol] + H+ [cytosol] | several | 3.6.3.22 | - | -
adenosine transport via diffusion (extracellular to periplasm) | Adenosine [extracellular] <-> Adenosine [cytosol] | several | - | - | -
nitrite Reductase (Menaquinole-8, periplasm) | 3 Menaquinol 8 [extracellular] + H+ [extracellular] + Nitrite [extracellular] -> 3 Menaquinone 8 [cytosol] + 2 H2O [cytosol] + NH3 [cytosol] | several | - | - | -
Trithionate Reductase | Trithionate [extracellular] + Menaquinol 8 [extracellular] <-> Sulfite [cytosol] + H2S2O3 [cytosol] + Menaquinone 8 [cytosol] | several | - | - | -
Cotransport of L-methionine and H+ | 2 L-Methionine [extracellular] + 2 H+ [extracellular] <-> 2 L-Methionine [cytosol] + 2 H+ [cytosol] | several | - | - | -
ATP phosphohydrolase (polar-amino-acid-importing) | L-Tyrosine [extracellular] + H2O [extracellular] + ATP [cytosol] -> ADP [cytosol] + Phosphate [cytosol] + H+ [cytosol] + L-Tyrosine [cytosol] | several | 3.6.3.21 | - | -
Riboflavin Transport In Via Proton Symport | H+ [extracellular] + Riboflavin [extracellular] <-> H+ [cytosol] + Riboflavin [cytosol] | several | - | - | -
Cotransport of L-phenylalanine and H+ | 2 L-Phenylalanine [extracellular] + 2 H+ [extracellular] <-> 2 L-Phenylalanine [cytosol] + 2 H+ [cytosol] | several | - | - | -
L-lysine transport via diffusion (extracellular to periplasm) | L-Lysine [extracellular] <-> L-Lysine [cytosol] | several | - | - | -
D-Glucose Transport Via Pep:Pyr Pts | D-Glucose [extracellular] + Phosphoenolpyruvate [cytosol] -> Pyruvate [cytosol] + D-glucose-6-phosphate [cytosol] | several | - | - | -
L-asparagine transport via ABC system (periplasm) | H2O [extracellular] + ATP [cytosol] + L-Asparagine [extracellular] -> ADP [cytosol] + Phosphate [cytosol] + H+ [cytosol] + L-Asparagine [cytosol] | several | 3.6.3.21 | - | -
Cotransport of L-alanine and H+ | 2 L-Alanine [extracellular] + 2 H+ [extracellular] <-> 2 L-Alanine [cytosol] + 2 H+ [cytosol] | several | - | - | -
aspartate-glutamate peroxisomal shuttle | L-Glutamate [extracellular] + L-Aspartate [extracellular] <-> L-Glutamate [cytosol] + L-Aspartate [cytosol] | several | - | - | -
L-threonine  via sodium symport (periplasm) | L-Threonine [extracellular] + Na+ [extracellular] <-> L-Threonine [cytosol] + Na+ [cytosol] | several | - | - | -
Cotransport of L-cysteine and H+ | 2 H+ [extracellular] + 2 L-Cysteine [extracellular] <-> 2 H+ [cytosol] + 2 L-Cysteine [cytosol] | several | - | - | -
sodium independent glutamine/arginine exchange | L-Arginine [extracellular] + L-Glutamine [extracellular] <-> L-Arginine [cytosol] + L-Glutamine [cytosol] | several | - | - | -
Cotransport of L-histidine and H+ | 2 H+ [extracellular] + 2 L-Histidine [extracellular] <-> 2 H+ [cytosol] + 2 L-Histidine [cytosol] | several | - | - | -
Cotransport of L-serine and H+ | 2 L-Serine [extracellular] + 2 H+ [extracellular] <-> 2 L-Serine [cytosol] + 2 H+ [cytosol] | several | - | - | -
Nonpolar-Amino-Acid-Transporting Atpase | L-Isoleucine [extracellular] + H2O [extracellular] + ATP [cytosol] -> ADP [cytosol] + Phosphate [cytosol] + H+ [cytosol] + L-Isoleucine [cytosol] | several | 3.6.3.22 | - | -
Cotransport of L-glycine and H+ | 2 Glycine [extracellular] + 2 H+ [extracellular] <-> 2 Glycine [cytosol] + 2 H+ [cytosol] | several | - | - | -

Subsystem: Transport